One subsystem of Path2Models BMID000000142112, a genome-scale metabolic model of Geitlerinema sp. PCC 7407: 1 reaction and 1 gene.
The model assigns no subsystems; reactions are grouped by the KEGG pathway of their KEGG reaction, so a group may be only a fragment of its pathway. Arrows are two-way because the pipeline did not curate directions.

reaction | equation | compartment | EC | gene rule | PMID
acetaldehyde:NAD+ oxidoreductase (CoA-acetylating) | H(+) + NADH(2-) + acetyl-CoA(4-) <=> CoA + acetaldehyde + NAD(+) | intracellular | 1.2.1.10 | GEI7407_1921 | -

Subsystem: Xylene degradation